ethionamide activation in an organism or community that the file does not name
Subsystem of Prokaryote_Universal (emmamglass/reconstructor), a genome-scale metabolic model of an organism or community that the file does not name. It holds 5 reactions.
The model file names no subsystems; reactions are grouped by the subsystem or pathway that their identifiers have in BiGG, VMH, KEGG or MetaCyc, so a group may be only a fragment of its pathway.

- NH3 + ETH-NAD adduct → H2O + H+ + ETH-NAD-imine adduct in the cytosol. rxn45132_c, no gene assigned.
- NADPH + O2 + H+ + Ethionamide ⇌ H2O + NADP + 1-(2-ethylpyridin-4-yl)-1-(oxo-?4-sulfanylidene)methanamine in the cytosol. rxn45853_c, no gene assigned.
- NADPH + O2 + H+ + 1-(2-ethylpyridin-4-yl)-1-(oxo-?4-sulfanylidene)methanamine ⇌ H2O + NADP + (2-ethylpyridin-4-yl)(imino)methanesulfinate in the cytosol. rxn44000_c, no gene assigned.
- NADPH + O2 + H+ + (2-ethylpyridin-4-yl)(imino)methanesulfinate ⇌ H2O + NADP + Sulfur dioxide + 2-ethyl-4-amidopyridine in the cytosol. rxn40591_c, no gene assigned.
- NAD + 2-ethyl-4-amidopyridine → H2O + ETH-NAD-imine adduct in the cytosol. rxn48273_c, no gene assigned.